Cardiolipin Biosynthesis CL(10:0/10:0/22:0/25:0) (SMP0175569, PW177261)

Organism: Homo sapiens
Category: Metabolic

Reactions among these elements:
1. Dihydroxyacetone phosphate + NADH => Glycerol 3-phosphate + NAD; catalyst: Glycerol-3-phosphate dehydrogenase [NAD(+)], cytoplasmic (GPD1)
2. Decanoyl-CoA + Glycerol 3-phosphate => Coenzyme A + LysoPA(10:0/0:0); catalyst: Glycerol-3-phosphate acyltransferase (GPAM), glycerol-3-phosphate acyltransferase
3. LysoPA(10:0/0:0) + Decanoyl-CoA => Coenzyme A + PA(10:0/10:0); catalyst: 1-Acyl-sn-glycerol-3-phosphate acyltransferase epsilon

Proteins:
Glycerol-3-phosphate dehydrogenase [NAD(+)], cytoplasmic (GPD1, P21695); 1-Acyl-sn-glycerol-3-phosphate acyltransferase epsilon (AGPAT5, Q9NUQ2); Phosphatidate cytidylyltransferase 2 (CDS2, O95674); CDP-diacylglycerol--glycerol-3-phosphate 3-phosphatidyltransferase, mitochondrial (PGS1, Q32NB8); Phosphatidylglycerophosphatase and protein-tyrosine phosphatase 1 (PTPMT1, Q8WUK0); Cardiolipin synthase (CRLS1, Q9UJA2); Glycerol-3-phosphate acyltransferase

Genes in the diagram:
GPAM

Metabolites:
CDP-DG(10:0/10:0); CDP-DG(22:0/25:0); Coenzyme A; Cytidine monophosphate; Cytidine triphosphate; Decanoyl-CoA; Dihydroxyacetone phosphate; Glycerol 3-phosphate; Hydrogen Ion; LysoPA(10:0/0:0); NAD; NADH; PA(10:0/10:0); PG(16:0/16:0); PGP(10:0/10:0); Phosphate; Pyrophosphate; Water

Description:
Cardiolipin (CL) is an important component of the inner mitochondrial membrane where it constitutes about 20% of the total lipid composition. It is essential for the optimal function of numerous enzymes that are involved in mitochondrial energy metabolism (Wikipedia). Cardiolipin biosynthesis occurs mainly in the mitochondria, but there also exists an alternative synthesis route for CDP-diacylglycerol that takes place in the endoplasmic reticulum. This second route may supplement this pathway. All membrane-localized enzymes are coloured dark green in the image. First, dihydroxyacetone phosphate (or glycerone phosphate) from glycolysis is used by the cytosolic enzyme glycerol-3-phosphate dehydrogenase [NAD(+)] to synthesize sn-glycerol 3-phosphate. Second, the mitochondrial outer membrane enzyme glycerol-3-phosphate acyltransferase esterifies an acyl-group to the sn-1 position of sn-glycerol 3-phosphate to form 1-acyl-sn-glycerol 3-phosphate (lysophosphatidic acid or LPA). Third, the enzyme 1-acyl-sn-glycerol-3-phosphate acyltransferase converts LPA into phosphatidic acid (PA or 1,2-diacyl-sn-glycerol 3-phosphate) by esterifying an acyl-group to the sn-2 position of the glycerol backbone. PA is then transferred to the inner mitochondrial membrane to continue cardiolipin synthesis. Fourth, magnesium-dependent phosphatidate cytidylyltransferase catalyzes the conversion of PA into CDP-diacylglycerol. Fifth, CDP-diacylglycerol--glycerol-3-phosphate 3-phosphatidyltransferase synthesizes phosphatidylglycerophosphate (PGP). Sixth, phosphatidylglycerophosphatase and protein-tyrosine phosphatase dephosphorylates PGP to form phosphatidylglycerol (PG). Last, cardiolipin synthase catalyzes the synthesis of cardiolipin by transferring a phosphatidyl group from a second CDP-diacylglycerol to PG. It requires a divalent metal cation cofactor.

References:
PMID 16678169, PMID 21173190, PMID 22409430, PMID 16460752, PMID 24549054, PMID 7772607, PMID 14702039, PMID 17974005